# Nitrogen cycle - Sodalis ligni
KEGG pathway slig01310
Organism: Sodalis ligni (Prokaryotes > Bacteria > Enterobacteria > Sodalis)
The steps and any description are KEGG's general ones. This genome's genes are matched to them by orthology.
Class: Pathway map

This map is essentially the same as map00910 Nitrogen metabolism, but an emphasis here is how chemical compounds are transformed as a biogeochemical cycle and how different microorganisms are involved in specific transformation processes represented by KEGG module M numbers. They include: nitrogen fixation of converting atmospheric nitrogen to ammonia by diazotrophs, such as Rhizobium and Klebsiella, nitrification or oxidation of ammonia to nitrite and nitrate by denitrifying bacteria, such as Nitrosospira, denitrification or reduction of nitrate ultimately to molecular nitrogen by denitrifying bacteria, such as Pseudomonas, dissimilatory nitrate reduction from nitrate to ammonia by many bacteria including Enterobacteria, and annamox or anaerobic ammonium oxidation for conversion of nitrite and ammonium ion directly to molecular nitrogen by certain Planctomycetota. In the nitrogen cycle, eukaryotes are involved only in the energy-consuming assimilatory nitrate reduction. More details of organism groups responsible for each transformation step can be viewed from Taxonomy mapping.

## Dissimilatory nitrate reduction, nitrate => ammonia (module M00530, partly present)
(1) Nitrate => Nitrite. Nitrite + Acceptor + H2O <=> Nitrate + Reduced acceptor (R00798, EC 1.7.99.-). Catalysed by nitrate reductase / nitrite oxidoreductase, alpha subunit: GTU79_12200; nitrate reductase / nitrite oxidoreductase, beta subunit: narH (GTU79_12205); nitrate reductase gamma subunit: narI (GTU79_12215). Alternatively: Nitrate + Hydroquinone <=> Nitrite + Quinone + H2O (R09497, EC 1.7.5.1). Catalysed by nitrate reductase / nitrite oxidoreductase, alpha subunit: GTU79_12200; nitrate reductase / nitrite oxidoreductase, beta subunit: narH; nitrate reductase gamma subunit: narI.
(2) Nitrite => Ammonia. Reaction R00787 or R05712. No gene is listed for this step.

## Further reactions
Nitrogen => Ammonia. 16 ATP + Nitrogen + 8 Reduced ferredoxin + 8 H+ + 16 H2O <=> 16 Orthophosphate + 16 ADP + 8 Oxidized ferredoxin + 2 Ammonia + Hydrogen (R05185, EC 1.18.6.1). Catalysed by nitrogenase delta subunit: anfG (GTU79_00445); nitrogenase molybdenum-iron protein alpha chain: anfD (GTU79_00440), nifD (GTU79_13465), GTU79_17160; nitrogenase iron protein NifH: GTU79_00435, nifH (GTU79_13460); nitrogenase molybdenum-iron protein beta chain: anfK (GTU79_00450), GTU79_17155.

## Modules complete in this genome
Nitrogen fixation, nitrogen => ammonia (M00175)
